One subsystem of Path2Models BMID000000142774, a genome-scale metabolic model of Flexibacter litoralis (strain ATCC 23117 / DSM 6794 / NBRC 15988 / NCIMB 1366 / Sio-4): 26 reactions and 11 genes.
The model assigns no subsystems; reactions are grouped by the KEGG pathway of their KEGG reaction, so a group may be only a fragment of its pathway. Arrows are two-way because the pipeline did not curate directions.

- (6R)-5,10-methylenetetrahydrofolate + dUMP <-> dTMP + dihydrofolate(2-) in the intracellular. 5,10-Methylenetetrahydrofolate:dUMP C-methyltransferase (EC 2.1.1.45), encoded by Fleli_4000.
- H(+) + NADH(2-) + dihydrofolate(2-) <-> (6S)-5,6,7,8-tetrahydrofolate + NAD(+) in the intracellular. 5,6,7,8-tetrahydrofolate:NAD+ oxidoreductase (EC 1.5.1.3), encoded by Fleli_3421.
- H(+) + NADH(2-) + folate <-> dihydrofolate(2-) + NAD(+) in the intracellular. dihydrofolate:NAD+ oxidoreductase (EC 1.5.1.3), encoded by Fleli_3421.
- H(+) + dihydrofolate(2-) + NADPH <-> NADP(+) + (6S)-5,6,7,8-tetrahydrofolate in the intracellular. 5,6,7,8-tetrahydrofolate:NADP+ oxidoreductase (EC 1.5.1.3), encoded by Fleli_3421.
- H(+) + NADPH + folate <-> dihydrofolate(2-) + NADP(+) in the intracellular. dihydrofolate:NADP+ oxidoreductase (EC 1.5.1.3), encoded by Fleli_3421.
- H(+) + (6R)-5,10-methylenetetrahydrofolate + NADPH <-> 5-methyltetrahydrofolate(2-) + NADP(+) in the intracellular. 5-methyltetrahydrofolate:NADP+ oxidoreductase (EC 1.5.1.20, 1.7.99.5), encoded by Fleli_0888.
- L-methionine zwitterion + (6S)-5,6,7,8-tetrahydrofolate <-> homocysteine zwitterion + 5-methyltetrahydrofolate(2-) in the intracellular. 5-Methyltetrahydrofolate:L-homocysteine S-methyltransferase (EC 2.1.1.13, 2.1.1.14), encoded by Fleli_2323.
- H(+) + NADH(2-) + (6R)-5,10-methylenetetrahydrofolate <-> 5-methyltetrahydrofolate(2-) + NAD(+) in the intracellular. 5-methyltetrahydrofolate:NAD+ oxidoreductase (EC 1.5.1.20), encoded by Fleli_0888.
- 2 H(+) + 2 reduced ferredoxin + (6R)-5,10-methylenetetrahydrofolate <-> 2 oxidized ferredoxin + 5-methyltetrahydrofolate(2-) in the intracellular. 5-methyltetrahydrofolate:ferredoxin oxidoreductase (EC 1.5.7.1), encoded by Fleli_0888.
- 2 H(+) + 2 NADH(2-) + folate <-> (6S)-5,6,7,8-tetrahydrofolate + 2 NAD(+) in the intracellular. 5,6,7,8-tetrahydrofolate:NAD+ oxidoreductase (EC 1.5.1.3), encoded by Fleli_3421.
- (6R)-5,10-methylenetetrahydrofolate + NAD(+) <-> NADH(2-) + (6R)-5,10-methenyltetrahydrofolate in the intracellular. 5,10-methylenetetrahydrofolate:NAD+ oxidoreductase (EC 1.5.1.15, 1.5.1.5), encoded by Fleli_1732.
- H2O + N(1)-(5-phospho-D-ribosyl)glycinamide(1-) + (6R)-5,10-methenyltetrahydrofolate <-> 2 H(+) + N(2)-formyl-N(1)-(5-phospho-D-ribosyl)glycinamide(2-) + (6S)-5,6,7,8-tetrahydrofolate in the intracellular. R04326 (EC 2.1.2.2), encoded by Fleli_0956.
- H(+) + N(2)-formyl-N(1)-(5-phospho-D-ribosyl)glycinamide(2-) + (6S)-5,6,7,8-tetrahydrofolate <-> 10-formyltetrahydrofolate(2-) + N(1)-(5-phospho-D-ribosyl)glycinamide(1-) in the intracellular. 10-Formyltetrahydrofolate:5'-phosphoribosylglycinamide formyltransferase (EC 2.1.2.2), encoded by Fleli_0956 or Fleli_3434.
- 10-formyltetrahydrofolate(2-) + 5-amino-1-(5-phospho-D-ribosyl)imidazole-4-carboxamide(2-) <-> 5-formamido-1-(5-phospho-D-ribosyl)imidazole-4-carboxamide(2-) + (6S)-5,6,7,8-tetrahydrofolate in the intracellular. 10-Formyltetrahydrofolate:5'-phosphoribosyl-5-amino-4-imidazolecarboxamide formyltransferase (EC 2.1.2.3), encoded by Fleli_3434 or Fleli_0956.
- (6R)-5,10-methylenetetrahydrofolate + H2O + glycine <-> L-serine + (6S)-5,6,7,8-tetrahydrofolate in the intracellular. 5,10-Methylenetetrahydrofolate:glycine hydroxymethyltransferase (EC 2.1.2.1), encoded by Fleli_1473 or Fleli_3525.
- NH4(+) + dihydrolipoylprotein + (6R)-5,10-methylenetetrahydrofolate <-> (6S)-5,6,7,8-tetrahydrofolate + S(8)-aminomethyldihydrolipoylprotein in the intracellular. S-aminomethyldihydrolipoylprotein:(6S)-tetrahydrofolate aminomethyltransferase (ammonia-forming) (EC 2.1.2.10), encoded by Fleli_3525 or Fleli_1473.
- L-glutamate + 5-formimidoyltetrahydrofolate(2-) <-> N-formimidoyl-L-glutamate(1-) + (6S)-5,6,7,8-tetrahydrofolate in the intracellular. 5-Formiminotetrahydrofolate:L-glutamate N-formiminotransferase (EC 2.1.2.5, 4.3.1.4), encoded by Fleli_2765.
- H(+) + N-formyl-L-glutamate(2-) + (6S)-5,6,7,8-tetrahydrofolate <-> L-glutamate + 5-Formyltetrahydrofolate in the intracellular. 5-Formyltetrahydrofolate:L-glutamate N-formiminotransferase (EC 2.1.2.5), encoded by Fleli_2765.
- H2O + (6R)-5,10-methenyltetrahydrofolate <-> H(+) + 5-Formyltetrahydrofolate in the intracellular. S-Aminomethyldihydrolipoylprotein:(6S)-tetrahydrofolate aminomethyltransferase (ammonia-forming) (EC 2.1.2.10), encoded by Fleli_3525.
- (6S)-5,6,7,8-tetrahydrofolate + N-formylmethionyl-tRNA(fMet) <-> 10-formyltetrahydrofolate(2-) + Met-tRNA(Met) in the intracellular. 10-Formyltetrahydrofolate:L-methionyl-tRNA N-formyltransferase (EC 2.1.2.9), encoded by Fleli_0327.
- H2O + (6R)-5,10-methenyltetrahydrofolate <-> H(+) + 10-formyltetrahydrofolate(2-) in the intracellular. 5,10-Methenyltetrahydrofolate 5-hydrolase (decyclizing) (EC 3.5.4.9, 6.3.4.3), encoded by Fleli_1732.
- ATP + formate + (6S)-5,6,7,8-tetrahydrofolate <-> 10-formyltetrahydrofolate(2-) + ADP + phosphate in the intracellular. Formate:tetrahydrofolate ligase (ADP-forming) (EC 3.5.4.9, 6.3.4.3), encoded by Fleli_0956 or Fleli_3434.
- 2 H(+) + 2 NADPH + folate <-> 2 NADP(+) + (6S)-5,6,7,8-tetrahydrofolate in the intracellular. 5,6,7,8-tetrahydrofolate:NADP+ oxidoreductase (EC 1.5.1.3), encoded by Fleli_3421.
- (6R)-5,10-methylenetetrahydrofolate + NADP(+) <-> (6R)-5,10-methenyltetrahydrofolate + NADPH in the intracellular. 5,10-methylenetetrahydrofolate:NADP+ oxidoreductase (EC 1.5.1.5), encoded by Fleli_1732.
- 2 H(+) + 5-formimidoyltetrahydrofolate(2-) <-> NH4(+) + (6R)-5,10-methenyltetrahydrofolate in the intracellular. 5-Formiminotetrahydrofolate ammonia-lyase (cyclizing) (EC 4.3.1.4), encoded by Fleli_2765.
- D-alanine zwitterion + (6R)-5,10-methylenetetrahydrofolate + H2O <-> 2-methylserine zwitterion + (6S)-5,6,7,8-tetrahydrofolate in the intracellular. 5,10-Methylenetetrahydrofolate:D-alanine 2-hydroxymethyltransferase (EC 2.1.2.7), encoded by Fleli_1473 or Fleli_3525.

Genes: Fleli_0956, Fleli_3434, Fleli_4000, Fleli_1473, Fleli_3525, Fleli_2323, Fleli_2765, Fleli_3421, Fleli_0888, Fleli_1732, Fleli_0327

Subsystem: One carbon pool by folate